One subsystem of bin21.mdl (vicru93/Community-scale-metabolic-modelling-in-AD), a genome-scale metabolic model of an organism or community that the file does not name: 7 reactions and 12 genes.
The model file names no subsystems; reactions are grouped by the subsystem or pathway that their identifiers have in BiGG, VMH, KEGG or MetaCyc, so a group may be only a fragment of its pathway.

- ATP + D-Ribose -> ADP + H+ + ribose-5-phosphate in the cytosol. ATP:D-ribose 5-phosphotransferase (EC 2.7.1.15), encoded by bin21.fa_assembly.RAST.CDS.1226 and bin21.fa_assembly.RAST.CDS.1226_mRNA. Rhea 13698, 13700; KEGG R01051; MetaNetX MNXR140148, MNXR106804.
- ribose-5-phosphate <-> D-Ribulose5-phosphate in the cytosol. D-ribose-5-phosphate aldose-ketose-isomerase (EC 5.3.1.6), encoded by bin21.fa_assembly.RAST.CDS.1955_mRNA and bin21.fa_assembly.RAST.CDS.1955. Rhea 14660; KEGG R01056; MetaNetX MNXR106809.
- D-Ribulose5-phosphate <-> D-Xylulose5-phosphate in the cytosol. D-Ribulose-5-phosphate 3-epimerase (EC 5.1.3.1), encoded by bin21.fa_assembly.RAST.CDS.463 and bin21.fa_assembly.RAST.CDS.463_mRNA. Rhea 13680; KEGG R01529; MetaNetX MNXR104083.
- Glyceraldehyde3-phosphate + Sedoheptulose7-phosphate <-> ribose-5-phosphate + D-Xylulose5-phosphate in the cytosol. Sedoheptulose-7-phosphate:D-glyceraldehyde-3-phosphate glycolaldehyde transferase (EC 2.2.1.1), encoded by (bin21.fa_assembly.RAST.CDS.2050 and bin21.fa_assembly.RAST.CDS.2050_mRNA) or (bin21.fa_assembly.RAST.CDS.2047_mRNA and bin21.fa_assembly.RAST.CDS.2047). Rhea 10511; KEGG R01641; MetaNetX MNXR107105.
- ATP + ribose-5-phosphate <-> AMP + H+ + PRPP in the cytosol. ATP:D-ribose-5-phosphate diphosphotransferase (EC 2.7.6.1), encoded by bin21.fa_assembly.RAST.CDS.702 and bin21.fa_assembly.RAST.CDS.702_mRNA. Rhea 15612; KEGG R01049; MetaNetX MNXR106802.
- ADP + H+ + deoxyribose-5-phosphate <-> ATP + Thyminose in the cytosol. Deoxyribokinase (EC 2.7.1.15), encoded by bin21.fa_assembly.RAST.CDS.1226 and bin21.fa_assembly.RAST.CDS.1226_mRNA. Rhea 30874; KEGG R02750; MetaNetX MNXR141961, MNXR126494.
- D-fructose-6-phosphate + D-Erythrose4-phosphate -> Glyceraldehyde3-phosphate + Sedoheptulose7-phosphate in the cytosol. sedoheptulose-7-phosphate:D-glyceraldehyde-3-phosphate glyceronetransferase (EC 2.2.1.2), no gene assigned. Rhea 17056; KEGG R08575, R01827; MetaNetX MNXR138846, MNXR104715.

Genes: bin21.fa_assembly.RAST.CDS.1955_mRNA, bin21.fa_assembly.RAST.CDS.1955, bin21.fa_assembly.RAST.CDS.1226, bin21.fa_assembly.RAST.CDS.1226_mRNA, bin21.fa_assembly.RAST.CDS.463, bin21.fa_assembly.RAST.CDS.463_mRNA, bin21.fa_assembly.RAST.CDS.702, bin21.fa_assembly.RAST.CDS.702_mRNA, bin21.fa_assembly.RAST.CDS.2050, bin21.fa_assembly.RAST.CDS.2050_mRNA, bin21.fa_assembly.RAST.CDS.2047_mRNA, bin21.fa_assembly.RAST.CDS.2047

Subsystem: Pentose phosphate pathway